Reactions with no subsystem in Arabidopsis thaliana (part 2 of 2)
Subsystem of ArabidopsisCoreModel (emilpaulitz/PCM), a genome-scale metabolic model of Arabidopsis thaliana. It holds 245 reactions and 249 genes.

88. Phosphatidylglycerol synthase (n-C18 1), EC 2.7.8.5
   CDP-1,2-dioctadec-9-enoylglycerol + sn-Glycerol 3-phosphate -> H+ + CMP + Phosphatidylglycerophosphate (dioctadec-9-enoyl, n-C18_1)  (chloroplast)
   Genes: sll1522

89. phosphatidylglycerol phosphate phosphatase (n-C18 1), EC 3.1.3.27
   H2O + Phosphatidylglycerophosphate (dioctadec-9-enoyl, n-C18_1) -> Orthophosphate + Phosphatidylglycerol (dioctadec-9-enoyl, n-C18_1)  (chloroplast)

90. Phosphatidate phosphatase (n-C18 1), EC 3.1.3.4
   H2O + 1,2-dioctadec-9-enoyl-sn-glycerol 3-phosphate -> Orthophosphate + 1,2-Diacyl-sn-glycerol (dioctadec-9-enoyl, n-C18_1)  (chloroplast)
   Genes: sll0545

91. UDPglucose:1,2-diacylglycerol 3-beta-D-glucosyltransferase (n-C18 1), EC 2.4.1.157
   UDP-glucose + 1,2-Diacyl-sn-glycerol (dioctadec-9-enoyl, n-C18_1) -> H+ + UDP + 3-D-glucosyl-1,2-Diacylglycerol (n-C18_1)  (chloroplast)
   Genes: sll1377

92. 1,2-diacylglycerol 3-beta-D-glucose epimerase(n-C18 1)
   3-D-glucosyl-1,2-Diacylglycerol (n-C18_1) <-> 1,2-Diacyl-3-beta-D-galactosyl-sn-glycerol (n-C18_1)  (chloroplast)

93. digalactosyldiacylglycerol synthase (n-C18 1), EC 2.4.1.241
   UDP-alpha-D-galactose + 1,2-Diacyl-3-beta-D-galactosyl-sn-glycerol (n-C18_1) -> UDP + Digalactosyl-diacylglycerol(n-C18_1)  (chloroplast)
   Genes: slr1508

94. 3-beta-D-Galactosyl-1,2-diacylglycerol mono-beta-D-galactosyldiacyl glycerol beta-D-galactosyltransferase (n-C18 1), EC 2.4.1.184
   2 1,2-Diacyl-3-beta-D-galactosyl-sn-glycerol (n-C18_1) -> 1,2-Diacyl-sn-glycerol (dioctadec-9-enoyl, n-C18_1) + Digalactosyl-diacylglycerol(n-C18_1)  (chloroplast)
   Genes: slr1508

95. UDPgalactose 1,2-diacylglycerol 3-beta-D-galactosyltransferase (n-C18 1), EC 2.4.1.6
   1,2-Diacyl-sn-glycerol (dioctadec-9-enoyl, n-C18_1) + UDP-alpha-D-galactose -> H+ + UDP + 1,2-Diacyl-3-beta-D-galactosyl-sn-glycerol (n-C18_1)  (chloroplast)
   Genes: slr1508

96. delta-12 desaturase, EC 1.14.19.-
   H+ + O2 + NADPH + Oleoyl-[acyl-carrier protein] -> 2 H2O + NADP+ + Linoleoyl-[acyl-carrier protein]  (chloroplast)
   Genes: slr1350

97. 1-octadec-enoyl-sn-glycerol 3-phosphate O-acyltransferase (n-C18 2), EC 2.3.1.51
   1-octadec-9-12-dienoyl-sn-glycerol 3-phosphate + Linoleoyl-[acyl-carrier protein] -> Acyl-carrier protein + 1,2-dioctadec-9-12-dienoyl-sn-glycerol 3-phosphate  (chloroplast)
   Genes: sll1848

98. CDP-diacylglycerol synthetase (n-C18 2), EC 2.7.7.41
   H+ + 1,2-dioctadec-9-12-dienoyl-sn-glycerol 3-phosphate + CTP -> Diphosphate + CDP-1,2-dioctadec-9-12-dienoylglycerol  (chloroplast)
   Genes: slr1369

99. Phosphatidylglycerol synthase (n-C18 2), EC 2.7.8.5
   CDP-1,2-dioctadec-9-12-dienoylglycerol + sn-Glycerol 3-phosphate -> H+ + CMP + Phosphatidylglycerophosphate (dioctadec-9-12-dienoyl, n-C18_2)  (chloroplast)
   Genes: sll1522

100. phosphatidylglycerol phosphate phosphatase (n-C18 2), EC 3.1.3.27
   H2O + Phosphatidylglycerophosphate (dioctadec-9-12-dienoyl, n-C18_2) -> Orthophosphate + Phosphatidylglycerol (dioctadec-9-12-dienoyl, n-C18_2)  (chloroplast)

101. Phosphatidate phosphatase (n-C18 2), EC 3.1.3.4
   H2O + 1,2-dioctadec-9-12-dienoyl-sn-glycerol 3-phosphate -> Orthophosphate + 1,2-Diacyl-sn-glycerol (dioctadec-9-12-dienoyl, n-C18_2)  (chloroplast)
   Genes: sll0545

102. UDPglucose:1,2-diacylglycerol 3-beta-D-glucosyltransferase (n-C18 2), EC 2.4.1.157
   UDP-glucose + 1,2-Diacyl-sn-glycerol (dioctadec-9-12-dienoyl, n-C18_2) -> H+ + UDP + 3-D-glucosyl-1,2-Diacylglycerol (n-C18_2)  (chloroplast)
   Genes: sll1377

103. 1,2-diacylglycerol 3-beta-D-glucose epimerase(n-C18 2)
   3-D-glucosyl-1,2-Diacylglycerol (n-C18_2) <-> 1,2-Diacyl-3-beta-D-galactosyl-sn-glycerol (n-C18_2)  (chloroplast)

104. digalactosyldiacylglycerol synthase (n-C18 2), EC 2.4.1.241
   UDP-alpha-D-galactose + 1,2-Diacyl-3-beta-D-galactosyl-sn-glycerol (n-C18_2) -> UDP + Digalactosyl-diacylglycerol(n-C18_2)  (chloroplast)
   Genes: slr1508

105. 3-beta-D-Galactosyl-1,2-diacylglycerol mono-beta-D-galactosyldiacyl glycerol beta-D-galactosyltransferase (n-C18 2), EC 2.4.1.184
   2 1,2-Diacyl-3-beta-D-galactosyl-sn-glycerol (n-C18_2) -> 1,2-Diacyl-sn-glycerol (dioctadec-9-12-dienoyl, n-C18_2) + Digalactosyl-diacylglycerol(n-C18_2)  (chloroplast)
   Genes: slr1508

106. UDPgalactose 1,2-diacylglycerol 3-beta-D-galactosyltransferase (n-C18 2), EC 2.4.1.6
   1,2-Diacyl-sn-glycerol (dioctadec-9-12-dienoyl, n-C18_2) + UDP-alpha-D-galactose -> H+ + UDP + 1,2-Diacyl-3-beta-D-galactosyl-sn-glycerol (n-C18_2)  (chloroplast)
   Genes: slr1508

107. 1-octadec-enoyl-sn-glycerol 3-phosphate O-acyltransferase (n-C18 3), EC 2.3.1.51
   Linoleoyl-[acyl-carrier protein] + 1-octadec-9-12-15-trienoyl-sn-glycerol 3-phosphate -> Acyl-carrier protein + 1,2-dioctadec-9-12-15-trienoyl-sn-glycerol 3-phosphate  (chloroplast)
   Genes: sll1848

108. CDP-diacylglycerol synthetase (n-C18 3), EC 2.7.7.41
   H+ + 1,2-dioctadec-9-12-15-trienoyl-sn-glycerol 3-phosphate + CTP -> Diphosphate + CDP-1,2-dioctadec-9-12-15-trienoylglycerol  (chloroplast)
   Genes: slr1369

109. Phosphatidylglycerol synthase (n-C18 3), EC 2.7.8.5
   CDP-1,2-dioctadec-9-12-15-trienoylglycerol + sn-Glycerol 3-phosphate -> H+ + CMP + Phosphatidylglycerophosphate (dioctadec-9-12-15-trienoyl, n-C18_3)  (chloroplast)
   Genes: sll1522

110. phosphatidylglycerol phosphate phosphatase (n-C18 3), EC 3.1.3.27
   H2O + Phosphatidylglycerophosphate (dioctadec-9-12-15-trienoyl, n-C18_3) -> Orthophosphate + Phosphatidylglycerol (dioctadec-9-12-15-trienoyl, n-C18_3)  (chloroplast)

111. Phosphatidate phosphatase (n-C18 3), EC 3.1.3.4
   H2O + 1,2-dioctadec-9-12-15-trienoyl-sn-glycerol 3-phosphate -> Orthophosphate + 1,2-Diacyl-sn-glycerol (dioctadec-9-12-15-trienoyl, n-C18_3)  (chloroplast)
   Genes: sll0545

112. UDPglucose:1,2-diacylglycerol 3-beta-D-glucosyltransferase (n-C18 3), EC 2.4.1.157
   UDP-glucose + 1,2-Diacyl-sn-glycerol (dioctadec-9-12-15-trienoyl, n-C18_3) -> H+ + UDP + 3-D-glucosyl-1,2-Diacylglycerol (n-C18_3)  (chloroplast)
   Genes: sll1377

113. 1,2-diacylglycerol 3-beta-D-glucose epimerase(n-C18 3)
   3-D-glucosyl-1,2-Diacylglycerol (n-C18_3) <-> 1,2-Diacyl-3-beta-D-galactosyl-sn-glycerol (n-C18_3)  (chloroplast)

114. digalactosyldiacylglycerol synthase (n-C18 3), EC 2.4.1.241
   UDP-alpha-D-galactose + 1,2-Diacyl-3-beta-D-galactosyl-sn-glycerol (n-C18_3) -> UDP + Digalactosyl-diacylglycerol(n-C18_3)  (chloroplast)
   Genes: slr1508

115. 3-beta-D-Galactosyl-1,2-diacylglycerol mono-beta-D-galactosyldiacyl glycerol beta-D-galactosyltransferase (n-C18 3), EC 2.4.1.184
   2 1,2-Diacyl-3-beta-D-galactosyl-sn-glycerol (n-C18_3) -> 1,2-Diacyl-sn-glycerol (dioctadec-9-12-15-trienoyl, n-C18_3) + Digalactosyl-diacylglycerol(n-C18_3)  (chloroplast)
   Genes: slr1508

116. UDPgalactose 1,2-diacylglycerol 3-beta-D-galactosyltransferase (n-C18 3), EC 2.4.1.6
   1,2-Diacyl-sn-glycerol (dioctadec-9-12-15-trienoyl, n-C18_3) + UDP-alpha-D-galactose -> H+ + UDP + 1,2-Diacyl-3-beta-D-galactosyl-sn-glycerol (n-C18_3)  (chloroplast)
   Genes: slr1508

117. delta-15 desaturase, EC 1.14.19.-
   H+ + O2 + NADPH + Linoleoyl-[acyl-carrier protein] -> 2 H2O + NADP+ + alpha-Linolenoyl-ACP  (chloroplast)
   Genes: sll1441

118. delta-6 desaturase, EC 1.14.19.3
   H+ + O2 + NADPH + alpha-Linolenoyl-ACP -> 2 H2O + NADP+ + OctadecatetraenoilACP  (chloroplast)
   Genes: sll0262

119. 1-octadec-enoyl-sn-glycerol 3-phosphate O-acyltransferase (n-C18 4), EC 2.3.1.51
   1-octadec-6-9-12-15-tetraenoyl-sn-glycerol 3-phosphate + OctadecatetraenoilACP -> Acyl-carrier protein + 1,2-dioctadec-6-9-12-15-tetraenoyl-sn-glycerol 3-phosphate  (chloroplast)
   Genes: sll1848

120. CDP-diacylglycerol synthetase (n-C18 4), EC 2.7.7.41
   H+ + 1,2-dioctadec-6-9-12-15-tetraenoyl-sn-glycerol 3-phosphate + CTP -> Diphosphate + CDP-1,2-dioctadec-6-9-12-15-tetraenoylglycerol  (chloroplast)
   Genes: slr1369

121. Phosphatidylglycerol synthase (n-C18 4), EC 2.7.8.5
   CDP-1,2-dioctadec-6-9-12-15-tetraenoylglycerol + sn-Glycerol 3-phosphate -> H+ + CMP + Phosphatidylglycerophosphate (dioctadec-6-9-12-15-tetraenoyl, n-C18_4)  (chloroplast)
   Genes: sll1522

122. phosphatidylglycerol phosphate phosphatase (n-C18 4), EC 3.1.3.27
   H2O + Phosphatidylglycerophosphate (dioctadec-6-9-12-15-tetraenoyl, n-C18_4) -> Orthophosphate + Phosphatidylglycerol (dioctadec-6-9-12-15-tetraenoyl, n-C18_4)  (chloroplast)

123. Phosphatidate phosphatase (n-C18 4), EC 3.1.3.4
   H2O + 1,2-dioctadec-6-9-12-15-tetraenoyl-sn-glycerol 3-phosphate -> Orthophosphate + 1,2-Diacyl-sn-glycerol (dioctadec-6-9-12-15-tetraenoyl, n-C18_4)  (chloroplast)
   Genes: sll0545

124. UDPglucose:1,2-diacylglycerol 3-beta-D-glucosyltransferase (n-C18 4), EC 2.4.1.157
   UDP-glucose + 1,2-Diacyl-sn-glycerol (dioctadec-6-9-12-15-tetraenoyl, n-C18_4) -> H+ + UDP + 3-D-glucosyl-1,2-Diacylglycerol (n-C18_4)  (chloroplast)
   Genes: sll1377

125. 1,2-diacylglycerol 3-beta-D-glucose epimerase(n-C18 4)
   3-D-glucosyl-1,2-Diacylglycerol (n-C18_4) <-> 1,2-Diacyl-3-beta-D-galactosyl-sn-glycerol (n-C18_4)  (chloroplast)

126. digalactosyldiacylglycerol synthase (n-C18 4), EC 2.4.1.241
   UDP-alpha-D-galactose + 1,2-Diacyl-3-beta-D-galactosyl-sn-glycerol (n-C18_4) -> UDP + Digalactosyl-diacylglycerol(n-C18_4)  (chloroplast)
   Genes: slr1508

127. 3-beta-D-Galactosyl-1,2-diacylglycerol mono-beta-D-galactosyldiacyl glycerol beta-D-galactosyltransferase (n-C18 4), EC 2.4.1.184
   2 1,2-Diacyl-3-beta-D-galactosyl-sn-glycerol (n-C18_4) -> 1,2-Diacyl-sn-glycerol (dioctadec-6-9-12-15-tetraenoyl, n-C18_4) + Digalactosyl-diacylglycerol(n-C18_4)  (chloroplast)
   Genes: slr1508

128. UDPgalactose 1,2-diacylglycerol 3-beta-D-galactosyltransferase (n-C18 4), EC 2.4.1.6
   1,2-Diacyl-sn-glycerol (dioctadec-6-9-12-15-tetraenoyl, n-C18_4) + UDP-alpha-D-galactose -> H+ + UDP + 1,2-Diacyl-3-beta-D-galactosyl-sn-glycerol (n-C18_4)  (chloroplast)
   Genes: slr1508

129. glycerol-3-phosphate acyltransferase (C18 3), EC 2.3.1.15
   OctadecatetraenoilACP + sn-Glycerol 3-phosphate -> Acyl-carrier protein + 1-octadec-6-9-12-15-tetraenoyl-sn-glycerol 3-phosphate  (chloroplast)
   Genes: sll1510 or sll1973

130. glycerol-3-phosphate acyltransferase (C18 3), EC 2.3.1.15
   alpha-Linolenoyl-ACP + sn-Glycerol 3-phosphate -> Acyl-carrier protein + 1-octadec-9-12-15-trienoyl-sn-glycerol 3-phosphate  (chloroplast)
   Genes: sll1510 or sll1973

131. delta-6 desaturase, EC 1.14.19.3
   H+ + O2 + NADPH + Linoleoyl-[acyl-carrier protein] -> 2 H2O + NADP+ + G-linolenoilACP  (chloroplast)
   Genes: sll0262

132. 1-octadec-enoyl-sn-glycerol 3-phosphate O-acyltransferase (n-C18 3), EC 2.3.1.51
   1-octadec-6-9-12trienoyl-sn-glycerol 3-phosphate + G-linolenoilACP -> Acyl-carrier protein + 1,2-dioctadec-6-9-12-trienoyl-sn-glycerol 3-phosphate  (chloroplast)
   Genes: sll1848

133. CDP-diacylglycerol synthetase (n-C18 3), EC 2.7.7.41
   H+ + 1,2-dioctadec-6-9-12-trienoyl-sn-glycerol 3-phosphate + CTP -> Diphosphate + CDP-1,2-dioctadec-6-9-12-trienoylglycerol  (chloroplast)
   Genes: slr1369

134. Phosphatidylglycerol synthase (n-C18 3), EC 2.7.8.5
   CDP-1,2-dioctadec-6-9-12-trienoylglycerol + sn-Glycerol 3-phosphate -> H+ + CMP + Phosphatidylglycerophosphate (dioctadec-6-9-12-trienoyl, n-C18_3)  (chloroplast)
   Genes: sll1522

135. phosphatidylglycerol phosphate phosphatase (n-C18 3), EC 3.1.3.27
   H2O + Phosphatidylglycerophosphate (dioctadec-6-9-12-trienoyl, n-C18_3) -> Orthophosphate + Phosphatidylglycerol (dioctadec-6-9-12-trienoyl, n-C18_3)  (chloroplast)

136. Phosphatidate phosphatase (n-C18 3), EC 3.1.3.4
   H2O + 1,2-dioctadec-6-9-12-trienoyl-sn-glycerol 3-phosphate -> Orthophosphate + 1,2-Diacyl-sn-glycerol (dioctadec-6-9-12-trienoyl, n-C18_3)  (chloroplast)
   Genes: sll0545

137. UDPglucose:1,2-diacylglycerol 3-beta-D-glucosyltransferase (n-C18 3), EC 2.4.1.157
   UDP-glucose + 1,2-Diacyl-sn-glycerol (dioctadec-6-9-12-trienoyl, n-C18_3) -> H+ + UDP + 3-D-glucosyl-1,2-Diacylglycerol (n-C18_3)  (chloroplast)
   Genes: sll1377

138. 1,2-diacylglycerol 3-beta-D-glucose epimerase(n-C18 3)
   3-D-glucosyl-1,2-Diacylglycerol (n-C18_3) <-> 1,2-Diacyl-3-beta-D-galactosyl-sn-glycerol (n-C18_3)  (chloroplast)

139. digalactosyldiacylglycerol synthase (n-C18 3), EC 2.4.1.241
   UDP-alpha-D-galactose + 1,2-Diacyl-3-beta-D-galactosyl-sn-glycerol (n-C18_3) -> UDP + Digalactosyl-diacylglycerol(n-C18_3)  (chloroplast)
   Genes: slr1508

140. 3-beta-D-Galactosyl-1,2-diacylglycerol mono-beta-D-galactosyldiacyl glycerol beta-D-galactosyltransferase (n-C18 3), EC 2.4.1.184
   2 1,2-Diacyl-3-beta-D-galactosyl-sn-glycerol (n-C18_3) -> 1,2-Diacyl-sn-glycerol (dioctadec-6-9-12-trienoyl, n-C18_3) + Digalactosyl-diacylglycerol(n-C18_3)  (chloroplast)
   Genes: slr1508

141. UDPgalactose 1,2-diacylglycerol 3-beta-D-galactosyltransferase (n-C18 3), EC 2.4.1.6
   1,2-Diacyl-sn-glycerol (dioctadec-6-9-12-trienoyl, n-C18_3) + UDP-alpha-D-galactose -> H+ + UDP + 1,2-Diacyl-3-beta-D-galactosyl-sn-glycerol (n-C18_3)  (chloroplast)
   Genes: slr1508

142. glycerol-3-phosphate acyltransferase (C18 4), EC 2.3.1.15
   G-linolenoilACP + sn-Glycerol 3-phosphate -> Acyl-carrier protein + 1-octadec-6-9-12trienoyl-sn-glycerol 3-phosphate  (chloroplast)
   Genes: sll1510 or sll1973

143. glycerol-3-phosphate acyltransferase (C18 2), EC 2.3.1.15
   Linoleoyl-[acyl-carrier protein] + sn-Glycerol 3-phosphate -> Acyl-carrier protein + 1-octadec-9-12-dienoyl-sn-glycerol 3-phosphate  (chloroplast)
   Genes: sll1510 or sll1973

144. glycerol-3-phosphate acyltransferase (C18 1), EC 2.3.1.15
   Oleoyl-[acyl-carrier protein] + sn-Glycerol 3-phosphate -> Acyl-carrier protein + 1-octadec-9-enoyl-sn-glycerol 3-phosphate  (chloroplast)
   Genes: sll1510 or sll1973

145. delta-9 desaturase, EC 1.14.19.1
   H+ + O2 + NADPH + Hexadecanoyl-[acp] -> 2 H2O + NADP+ + Hexadecenoyl-[acyl-carrier protein]  (chloroplast)
   Genes: sll0541

146. dihydropteridine reductase (NADPH), EC 1.5.1.34
   2 H+ + NADPH + 7,8-Dihydrobiopterin <-> NADH + Tetrahydrobiopterin  (chloroplast)
   Genes: slr1920

147. dihydropteroate synthase, EC 2.5.1.15
   4-Aminobenzoate + 2-Amino-4-hydroxy-6-hydroxymethyl-7,8-dihydropteridine -> H2O + Dihydropteroate  (chloroplast)
   Genes: slr2026

148. 5,6-dimethylbenzimidazole synthase (NADH), EC 1.14.99.40
   H+ + O2 + NADH + Reduced FMN -> H2O + NAD+ + D-Erythrose 4-phosphate + Dimethylbenzimidazole  (chloroplast)
   Genes: slr1719 or slr0001

149. Nicotinate-nucleotide phospho-D-ribosyltransferase, EC 2.4.2.21
   Dimethylbenzimidazole + Nicotinate D-ribonucleotide -> H+ + Nicotinate + N1-(5-Phospho-alpha-D-ribosyl)-5,6-dimethylbenzimidazole  (chloroplast)
   Genes: sll1500

150. nicotinamide phosphoribosyltransferase, EC 2.4.2.11
   Diphosphate + Nicotinate D-ribonucleotide <-> H+ + 5-Phosphoribosyl 1-pyrophosphate + Nicotinate  (chloroplast)
   Genes: slr0788

151. N1-(alpha-D-ribosyl)-5,6-dimethylbenzimidazole phosphatase, EC 3.1.3.73
   H2O + N1-(5-Phospho-alpha-D-ribosyl)-5,6-dimethylbenzimidazole -> Orthophosphate + alpha-Ribazole  (chloroplast)
   Genes: slr1124

152. D-erythrose 4-phosphate oxidoreductase (NAD), EC 1.2.1.72
   H2O + NAD+ + D-Erythrose 4-phosphate -> 2 H+ + NADH + 4-Phospho-D-erythronate  (chloroplast)

153. 4-phospho-D-erythronate 2-oxidoreductase (NAD), EC 1.1.1.290
   NAD+ + 4-Phospho-D-erythronate -> H+ + NADH + 2-Oxo-3-hydroxy-4-phosphobutanoate  (chloroplast)

154. DNA (cytosine-5-)-methyltransferase, EC 2.1.1.37
   S-Adenosyl-L-methionine + DNA cytosine -> H+ + S-Adenosyl-L-homocysteine + DNA 5-methylcytosine  (chloroplast)
   Genes: slr0214

155. 2-dehydropantoate 2-reductase, EC 1.1.1.169
   H+ + NADPH + 2-Dehydropantoate -> NADP+ + (R)-Pantoate  (chloroplast)
   Genes: sll1363

156. UDPglucose 4-epimerase, EC 5.1.3.2
   dTDP-glucose <-> dTDP-galactose  (chloroplast)
   Genes: sll0244 or slr1067 or slr1078

157. b-carotene hydroxylase (3-hydroxy-echinone), EC 1.14.13.-
   H+ + O2 + NADH + Echinenone -> H2O + NAD+ + 3-Hydroxyechinenone  (chloroplast)
   Genes: sll1468

158. ethanolamine kinase, EC 2.7.1.82
   ATP + Ethanolamine <-> H+ + ADP + Ethanolamine phosphate  (chloroplast)
   Genes: sll0066

159. Ferric reductase, EC 1.16.1.7
   NADH + 2 Fe3+ -> H+ + NAD+ + 2 Fe2+  (chloroplast)
   Genes: slr7059

160. L-glutamate 5-semialdehyde dehydratase (spontaneous)
   L-Glutamate 5-semialdehyde -> H2O + H+ + 1-Pyrroline-5-carboxylate  (chloroplast)

161. glucose 1-dehydrogenase (NADPH), EC 1.1.1.47
   NADP+ + beta-D-Glucose <-> H+ + NADPH + D-Glucono-1,5-lactone  (chloroplast)
   Genes: sll1709

162. Glycolate dehydrogenase (nadh), EC 1.1.99.14
   NAD+ + Glycolate -> H+ + NADH + Glyoxylate  (chloroplast)
   Genes: (sll0404 or slr0806) and sll1189 and sll1831

163. GDP-D-mannose dehydratase, EC 4.2.1.47
   GDP-mannose -> H2O + GDP-4-dehydro-6-deoxy-D-mannose  (chloroplast)
   Genes: sll1212 or slr1072

164. 5-amino-2-oxopentanoate peridoxase (decarboxylating)
   5-Guanidino-2-oxopentanoate + Hydrogen peroxide -> H2O + CO2 + 4-Guanidinobutanoate  (chloroplast)

165. 4-Guanidinobutanoate amidinohydrolase, EC 3.5.3.7
   H2O + 4-Guanidinobutanoate -> 4-Aminobutanoate + Urea  (chloroplast)
   Genes: sll1077 or sll0228

166. geranyl-diphosphate:isopentenyl-diphosphate transtransferase (adding 5 isopentenyl units), EC 2.5.1.85
   H+ + 5 Isopentenyl diphosphate + Geranylgeranyl diphosphate -> 5 Diphosphate + all-trans-Nonaprenyl diphosphate  (chloroplast)
   Genes: slr0611

167. geranyl-diphosphate transtransferase (adding 7 isopentenyl units), EC 2.5.1.84
   H+ + Geranyl diphosphate + 7 Isopentenyl diphosphate -> 7 Diphosphate + all-trans-Nonaprenyl diphosphate  (chloroplast)
   Genes: slr0611

168. HCO3 equilibration reaction (cytosol)
   H+ + HCO3 -> H2O + CO2  (chloroplast)

169. 3-hydroxyisobutyrate dehydrogenase, EC 1.1.1.31
   NAD+ + 3-Hydroxy-2-methylpropanoate -> H+ + NADH + (S)-Methylmalonate semialdehyde  (chloroplast)
   Genes: slr0229

170. hydroxypyruvate reductase (NADPH), EC 1.1.1.195
   H+ + NADPH + Hydroxypyruvate -> Glycerate + NADP+  (chloroplast)
   Genes: sll1908

171. glycerate kinase (2PG production), EC 2.7.1.165
   ATP + Glycerate -> H+ + ADP + 2-Phospho-D-glycerate  (chloroplast)
   Genes: slr1840

172. hydroxypyruvate reductase (NADH), EC 1.1.1.81
   H+ + NADH + Hydroxypyruvate -> NAD+ + Glycerate  (chloroplast)
   Genes: sll1908 or slr1556

173. homoserine dehydrogenase (NADPH), EC 1.1.1.3
   H+ + NADPH + L-Aspartate 4-semialdehyde -> NADP+ + L-Homoserine  (chloroplast)
   Genes: sll0455

174. 3-Indoleacetonitrile aminohydrolase, EC 3.5.5.1
   H2O + 3-Indoleacetonitrile -> H+ + Ammonia + Indole-3-acetate  (chloroplast)
   Genes: sll0784

175. Isoprene synthase
   Dimethylallyl diphosphate -> Isoprene  (chloroplast)
   Genes: IspS

176. acetohydroxy acid isomeroreductase, EC 1.1.1.86
   H+ + NADPH + 2-Acetolactate -> NADP+ + 2,3-Dihydroxy-3-methylbutanoate  (chloroplast)
   Genes: sll1363

177. malate-ACP decarboxylase
   H+ + Malonyl-acyl-carrier-protein -> CO2 + Acetyl-[acyl-carrier protein]  (chloroplast)
   Genes: slr0909

178. maltohexose glycosidase, EC 3.2.1.135
   H2O + Maltohexaose -> D-Glucose + Maltopentose  (chloroplast)
   Genes: sll0842

179. (R)-2-Methylmalate hydro-lyase (2-methylmaleate-forming), EC 4.2.1.33
   H2O + 2-Methylmaleate -> (R)-2-Methylmalate  (chloroplast)
   Genes: sll1444 and sll1470

180. 2-methylmaleate hydratase, EC 4.2.1.33
   H2O + 2-Methylmaleate <-> D-erythro-3-Methylmalate  (chloroplast)
   Genes: sll1444 and sll1470

181. 3-methylmalate oxidoreductase (NAD), EC 1.1.1.85
   NAD+ + D-erythro-3-Methylmalate -> CO2 + NADH + 2-Oxobutanoate  (chloroplast)
   Genes: slr1517

182. 2-aceto-2-hydroxybutanoate synthase, EC 2.2.1.6
   2-(alpha-Hydroxyethyl)thiamine diphosphate + 2-Oxobutanoate -> H+ + (S)-2-Aceto-2-hydroxybutanoate + Thiamin diphosphate  (chloroplast)
   Genes: sll0065 and sll1981 and slr2088

183. ketol-acid reductoisomerase (2-Aceto-2-hydroxybutanoate), EC 1.1.1.86
   (S)-2-Aceto-2-hydroxybutanoate -> (R)-3-Hydroxy-3-methyl-2-oxopentanoate  (chloroplast)
   Genes: sll1363

184. ketol-acid reductoisomerase (2-Aceto-2-hydroxybutanoate), EC 1.1.1.86
   H+ + NADPH + (R)-3-Hydroxy-3-methyl-2-oxopentanoate -> NADP+ + (R)-2,3-Dihydroxy-3-methylpentanoate  (chloroplast)
   Genes: sll1363

185. thiamine-phosphate kinase, EC 2.7.4.16
   ATP + Thiamin monophosphate <-> ADP + Thiamin diphosphate  (chloroplast)
   Genes: slr1787

186. naphthoate synthase a, EC 4.1.3.36
   H+ + 2-Succinylbenzoyl-CoA -> H2O + 1,4-Dihydroxy-2-naphthoyl-CoA  (chloroplast)
   Genes: sll1127

187. naphthoate synthase b, EC 3.1.2.28
   H2O + 1,4-Dihydroxy-2-naphthoyl-CoA -> H+ + CoA + 1,4-Dihydroxy-2-naphthoate  (chloroplast)
   Genes: slr0204

188. 1,4-dihydroxy-2-naphthoate phytyltransferase, EC 2.5.1.-
   H+ + Phytyl diphosphate + 1,4-Dihydroxy-2-naphthoate -> CO2 + Diphosphate + 2-Phytyl-1,4-naphthoquinone  (chloroplast)
   Genes: slr1518

189. phenylacetate---CoA ligase, EC 6.2.1.30
   ATP + CoA + Phenyl acetate -> H+ + Adenosine 5-phosphate + Diphosphate + Phenylacetyl-CoA  (chloroplast)
   Genes: sll8012

190. palmitate CoA ligase, EC 6.2.1.3
   H+ + ATP + CoA + Hexadecanoic acid -> Adenosine 5-phosphate + Diphosphate + Palmitoyl-CoA  (chloroplast)
   Genes: slr1609

191. phosphoadenylate 3'-nucleotidase, EC 3.1.3.7
   H2O + 3''-Phosphoadenylyl sulfate -> Orthophosphate + Adenylyl sulfate  (chloroplast)
   Genes: sll0895

192. pyrodoxine-5-phosphate synthase a, EC 1.1.1.262
   NAD+ + O-Phospho-4-hydroxy-L-threonine -> H+ + NADH + 2-Amino-3-oxo-4-phosphonooxybutyrate  (chloroplast)
   Genes: sll0660

193. pyrodoxine-5-phosphate synthase b, EC 1.1.1.262
   H+ + 2-Amino-3-oxo-4-phosphonooxybutyrate -> CO2 + 3-Amino-2-oxopropyl phosphate  (chloroplast)

194. pyrodoxine-5-phosphate synthase c, EC 2.6.99.2
   1-Deoxy-D-xylulose 5-phosphate + 3-Amino-2-oxopropyl phosphate <-> 2 H2O + H+ + Orthophosphate + Pyridoxine phosphate  (chloroplast)
   Genes: slr1779

195. phenylacetate 2-hydroxylase, EC 1.14.13.-
   H2O + Phenyl acetate -> H+ + 2-Hydroxyphenylacetate  (chloroplast)

196. 2--hydroxyphenylacetate hydroxylase, EC 1.14.13.-
   H+ + O2 + NADH + 2-Hydroxyphenylacetate -> H2O + NAD+ + Homogentisate  (chloroplast)

197. L-phenylalanine oxidoreductase (decarboxylating), EC 1.13.12.9
   O2 + L-Phenylalanine -> H2O + CO2 + 2-Phenylacetamide  (chloroplast)

198. Photon split
   Light -> Photons  (thylakoidMembrane)

199. Photons of 680nm
   Photons -> Photons with 680nm wavelength  (thylakoidMembrane)

200. photosystem II
   Neutral reaction centre of the Photosystem II + Photons with 680nm wavelength + Internal bound plastoquinone of the Photosystem II -> Positive charged reaction centre of the Photosystem II + Internal bound semiquinone radical of the Photosystem II  (thylakoidMembrane)
   Genes: sll0258 and sll0427 and sll0849 and sll0851 and sll1194 and sll1398 and sll1418 and sll1867 and slr0906 and slr0927 and slr1181 and slr1311 and slr1645 and slr1739 and slr2034 and sml0001 and sml0002 and sml0003 and sml0005 and sml0007 and smr0001 and smr0006 and smr0007 and smr0008 and smr0009 and ssl2598 and ssr3451 and sll0217 and sll0219

201. Photons of 700nm
   Photons -> Photons with 700nm wavelength  (thylakoidMembrane)

202. protochlorophyllide oxidoreductase, EC 1.3.1.33
   H+ + NADPH + Protochlorophyllide -> NADP+ + Chlorophyllide  (chloroplast)
   Genes: slr0506

203. phosphoenolpyruvate carboxylase, EC 4.1.1.31
   Phosphoenolpyruvate + HCO3 -> Orthophosphate + Oxaloacetate  (chloroplast)
   Genes: sll0920

204. polyphosphate kinase, EC 2.7.4.1
   Orthophosphate + ATP -> ADP + Diphosphate  (chloroplast)
   Genes: sll0290

205. plastoquinone biosynthesis 1
   3-Nonaprenyl-4-hydroxybenzoate -> H2O + 2-Methyl-6-solanyl-1,4-benzoquinol  (chloroplast)
   Genes: sll0936 or slr1099 or slr1300

206. plastoquinone biosynthesis 2
   S-Adenosyl-L-methionine + 2-Methyl-6-solanyl-1,4-benzoquinol -> H+ + S-Adenosyl-L-homocysteine + Plastoquinone-9  (chloroplast)
   Genes: sll0418

207. 1-(5-phosphoribosyl)-5-[(5-phosphoribosylamino)methylideneamino)imidazole-4-carboxamide isomerase (irreversible), EC 5.3.1.16
   5-(5-Phospho-D-ribosylaminoformimino)-1-(5-phosphoribosyl)-imidazole-4-carboxamide -> N-(5''-Phospho-D-1''-ribulosylformimino)-5-amino-1-(5''''-phospho-D-ribosyl)-4-imidazolecarboxamide  (chloroplast)
   Genes: slr0652

208. provitamin D3 synthase, EC 1.3.1.21
   NAD+ + Cholesterol <-> H+ + NADH + 7-Dehydrocholesterol; Provitamin D3  (chloroplast)
   Genes: slr1307

209. 3-phosphoshikimate 1-carboxyvinyltransferase, irreversible, EC 2.5.1.19
   Phosphoenolpyruvate + Shikimate 3-phosphate <-> Orthophosphate + 5-O-(1-Carboxyvinyl)-3-phosphoshikimate  (chloroplast)
   Genes: slr0444

210. pyridoxine oxidase, EC 1.4.3.5
   O2 + Pyridoxine -> Hydrogen peroxide + Pyridoxal  (chloroplast)
   Genes: sll1440

211. pyridoxal oxidase, EC 1.4.3.5
   2 Hydrogen peroxide + Pyridoxamine -> 2 H2O + 0.5 O2 + Ammonia + Pyridoxal  (chloroplast)
   Genes: sll1440

212. pyrimidine-nucleoside phosphorylase, EC 2.4.2.2
   Orthophosphate + Cytidine <-> Cytosine + alpha-D-Ribose 1-phosphate  (chloroplast)
   Genes: slr1397

213. L-serine ammonia-lyase, EC 4.3.1.19
   L-Serine -> H+ + Pyruvate + Ammonia  (chloroplast)
   Genes: slr2072

214. shikimate dehydrogenase, EC 1.1.1.25
   H+ + NADPH + 3-Dehydroshikimate <-> Shikimate + NADP+  (chloroplast)
   Genes: slr1559

215. superoxide oxidoreductase, EC 1.15.1.1
   2 H+ + 2 O2. -> O2 + Hydrogen peroxide  (chloroplast)
   Genes: slr1516

216. spermidine synthase, EC 2.5.1.16
   S-Adenosylmethioninamine + Putrescine -> H+ + Spermidine + 5''-Methylthioadenosine  (chloroplast)

217. spermine synthase, EC 2.5.1.16
   S-Adenosylmethioninamine + Spermidine -> H+ + 5''-Methylthioadenosine + Spermine  (chloroplast)

218. trehalose-6-phosphate glycosidase, EC 2.4.1.216
   Orthophosphate + alpha,alpha''-Trehalose 6-phosphate -> beta-D-Glucose 1-phosphate + D-Glucose 6-phosphate  (chloroplast)
   Genes: slr1841

219. beta-phosphoglucomutase, EC 5.4.2.6
   beta-D-Glucose 1-phosphate -> beta-D-Glucose 6-phosphate  (chloroplast)
   Genes: sll1138

220. Glucose-6-phosphate isomerase (2), EC 5.3.1.9
   beta-D-Glucose 6-phosphate <-> D-Fructose 6-phosphate  (chloroplast)
   Genes: slr1349

221. fructose-6-phosphate phosphoketolase, EC 4.1.2.22
   Orthophosphate + D-Fructose 6-phosphate -> H2O + Acetyl phosphate + D-Erythrose 4-phosphate  (chloroplast)
   Genes: sll0529 or slr0453

222. thioredoxin reductase (NADPH)
   NADP+ + 2 Glutathione -> H+ + NADPH + Glutathione disulfide  (chloroplast)
   Genes: slr0600 and slr1562 and ssr2061

223. threonine-phosphate synthase, EC 2.7.1.-
   ATP + L-Threonine -> H+ + ADP + L-Threonine O-3-phosphate  (chloroplast)
   Genes: sll0776

224. transfer RNA uracil54 5-methyltransferase, EC 2.1.1.35
   S-Adenosyl-L-methionine + tRNA containing uridine at position 54 -> H+ + S-Adenosyl-L-homocysteine + tRNA containing ribothymidine at position 54  (chloroplast)
   Genes: slr0457

225. tartronate semialdehyde reductase, EC 1.1.1.60
   H+ + NADPH + 2-Hydroxy-3-oxopropanoate -> Glycerate + NADP+  (chloroplast)
   Genes: slr0229

226. UDP-N-acetyl-D-glucosamine 2-epimerase (Hydrolysis), EC 5.1.3.14
   UDP-N-acetyl-alpha-D-glucosamine <-> UDP-N-acetyl-D-mannosamine  (chloroplast)
   Genes: slr0624

227. UDP-N-acetyl-D-glucosamine 2-epimerase (Hydrolysis), EC 5.1.3.14
   H2O + UDP-N-acetyl-alpha-D-glucosamine -> H+ + UDP + N-acetyl-D-mannosamine  (chloroplast)
   Genes: slr0624

228. UDP-N-acetylenolpyruvoylglucosamine reductase, EC 1.1.1.158
   H+ + NADPH + UDP-N-acetyl-3-(1-carboxyvinyl)-D-glucosamine -> NADP+ + UDP-N-acetylmuramate  (chloroplast)
   Genes: slr1424

229. xylulose-5-phosphate phosphoketolase, EC 4.1.2.22
   Orthophosphate + D-Xylulose 5-phosphate -> H2O + D-Glyceraldehyde 3-phosphate + Acetyl phosphate  (chloroplast)
   Genes: sll0529 or slr0453

230. glyceraldehyde-3-phosphate dehydrogenase, EC 1.2.1.12
   Orthophosphate + D-Glyceraldehyde 3-phosphate + NAD+ -> H+ + NADH + 3-Phospho-D-glyceroyl phosphate  (chloroplast)
   Genes: slr0884

231. glyceraldehyde-3-phosphate dehydrogenase (NAD(P)+) (phosphorylating), EC 1.2.1.59
   H+ + NADPH + 3-Phospho-D-glyceroyl phosphate -> Orthophosphate + D-Glyceraldehyde 3-phosphate + NADP+  (chloroplast)
   Genes: sll1342

232. DHOase [m]
   CAs -> H2O + Dihydroorotate  (mitochondrion)
   Genes: PYR4

233. breakup of glycogen to maltose
   2 Glycogen -> Maltose + H2O  (chloroplast)

234. UDPglucose:1,2-diacylglycerol 3-beta-D-glucosyltransferase (n-C16 0), EC 2.4.1.157
   1,2-Diacyl-sn-glycerol (dihexadecanoyl, n-C16_0) + UDP-glucose -> H+ + 3-D-glucosyl-1,2-Diacylglycerol (n-C16) + UDP  (chloroplast)
   Genes: sll1377

235. 1,2-diacylglycerol 3-beta-D-glucose epimerase(n-C16 0)
   3-D-glucosyl-1,2-Diacylglycerol (n-C16) <-> 1,2-Diacyl-3-beta-D-galactosyl-sn-glycerol (n-C16)  (chloroplast)

236. 3-beta-D-Galactosyl-1,2-diacylglycerol mono-beta-D-galactosyldiacyl glycerol beta-D-galactosyltransferase (n-C16 0), EC 2.4.1.184
   2 1,2-Diacyl-3-beta-D-galactosyl-sn-glycerol (n-C16) -> 1,2-Diacyl-sn-glycerol (dihexadecanoyl, n-C16_0) + Digalactosyl-diacylglycerol(n-C16)  (chloroplast)
   Genes: slr1508

237. UDPglucose:1,2-diacylglycerol 3-beta-D-glucosyltransferase (n-C16 1), EC 2.4.1.157
   UDP-glucose + 1,2-Diacyl-sn-glycerol (dihexadec-9-enoyl, n-C16_1) -> H+ + UDP + 3-D-glucosyl-1,2-Diacylglycerol (n-C16_1)  (chloroplast)
   Genes: sll1377

238. 1,2-diacylglycerol 3-beta-D-glucose epimerase(n-C16 1)
   3-D-glucosyl-1,2-Diacylglycerol (n-C16_1) <-> 1,2-Diacyl-3-beta-D-galactosyl-sn-glycerol (n-C16_1)  (chloroplast)

239. 3-beta-D-Galactosyl-1,2-diacylglycerol mono-beta-D-galactosyldiacyl glycerol beta-D-galactosyltransferase (n-C16 1), EC 2.4.1.184
   2 1,2-Diacyl-3-beta-D-galactosyl-sn-glycerol (n-C16_1) -> 1,2-Diacyl-sn-glycerol (dihexadec-9-enoyl, n-C16_1) + Digalactosyl-diacylglycerol(n-C16_1)  (chloroplast)
   Genes: slr1508

240. UDPglucose:1,2-diacylglycerol 3-beta-D-glucosyltransferase (n-C18 0), EC 2.4.1.157
   UDP-glucose + 1,2-Diacyl-sn-glycerol (dioctadecanoyl, n-C18_0) -> H+ + UDP + 3-D-glucosyl-1,2-Diacylglycerol (n-C18_0)  (chloroplast)
   Genes: sll1377

241. 1,2-diacylglycerol 3-beta-D-glucose epimerase(n-C18 0)
   3-D-glucosyl-1,2-Diacylglycerol (n-C18_0) <-> 1,2-Diacyl-3-beta-D-galactosyl-sn-glycerol (n-C18_0)  (chloroplast)

242. 3-beta-D-Galactosyl-1,2-diacylglycerol mono-beta-D-galactosyldiacyl glycerol beta-D-galactosyltransferase (n-C18 0), EC 2.4.1.184
   2 1,2-Diacyl-3-beta-D-galactosyl-sn-glycerol (n-C18_0) -> 1,2-Diacyl-sn-glycerol (dioctadecanoyl, n-C18_0) + Digalactosyl-diacylglycerol(n-C18_0)  (chloroplast)
   Genes: slr1508

243. UDPglucose:1,2-diacylglycerol 3-beta-D-glucosyltransferase (n-C18 1), EC 2.4.1.157
   UDP-glucose + 1,2-Diacyl-sn-glycerol (dioctadec-11-enoyl, n-C18_1) -> H+ + UDP + 3-D-glucosyl-1,2-Diacylglycerol (n-C18_1)  (chloroplast)
   Genes: sll1377

244. 1,2-diacylglycerol 3-beta-D-glucose epimerase(n-C18 1)
   3-D-glucosyl-1,2-Diacylglycerol (n-C18_1) <-> 1,2-Diacyl-3-beta-D-galactosyl-sn-glycerol (n-C18_1)  (chloroplast)

245. 3-beta-D-Galactosyl-1,2-diacylglycerol mono-beta-D-galactosyldiacyl glycerol beta-D-galactosyltransferase (n-C18 1), EC 2.4.1.184
   2 1,2-Diacyl-3-beta-D-galactosyl-sn-glycerol (n-C18_1) -> 1,2-Diacyl-sn-glycerol (dioctadec-11-enoyl, n-C18_1) + Digalactosyl-diacylglycerol(n-C18_1)  (chloroplast)
   Genes: slr1508